Methionine Metabolism in Parabacteroides distasonis ATCC 8503
Subsystem of Parabacteroides distasonis ATCC 8503 (cgj-tang/MAMBO_MCMC_run), a genome-scale metabolic model of Parabacteroides distasonis ATCC 8503. It holds 5 reactions and 5 genes.
The model file names no subsystems; reactions are grouped by the subsystem or pathway that their identifiers have in BiGG, VMH, KEGG or MetaCyc, so a group may be only a fragment of its pathway.

reaction | equation | compartment | EC | gene rule | PMID
AHSERL2: O-acetylhomoserine (thiol)-lyase | O-Acetyl-L-homoserine + Hydrogen sulfide => acetate + H+ + L-homocysteine | cytosol | 2.5.1.49 | 435591.18.peg.2588 [g95] or 435591.18.peg.3842 [g96] | -
CYSTL: cystathionine b-lyase | L-cystathionine + H2O => L-homocysteine + Ammonium + pyruvate | cytosol | 4.4.1.8 | 435591.13.peg.965 [g209] | -
HSST: homoserine O-succinyltransferase | L-homoserine + Succinyl-CoA => CoA + O-Succinyl-L-homoserine | cytosol | 2.3.1.46 | 435591.18.peg.1520 [g379] | -
SHSL2: O-succinylhomoserine lyase (H2S), irreversible | Hydrogen sulfide + O-Succinyl-L-homoserine => H+ + L-homocysteine + Succinate | cytosol | 4.2.99.9 | 435591.18.peg.3842 [g96] or 435591.18.peg.2588 [g95] | -
METAT: methionine adenosyltransferase | ATP + H2O + L-methionine => S-Adenosyl-L-methionine + phosphate + Diphosphate | cytosol | 1.1.1.40 | 435591.18.peg.2442 [g445] | -